AGORA2 Acinetobacter baumannii IS 116: Glyoxylate and dicarboxylate metabolism
Organism: Acinetobacter baumannii IS 116
14 reactions and 17 genes.

1. formamidase (FORAMD), EC 3.5.1.49
   Formamide + H2O → Formate + Ammonium  (cytosol)

2. Formate Dehydrogenase (FDH), EC 1.2.1.2
   Formate + NAD+ → CO2 + NADH  (cytosol)
   Genes: ACINIS116_RS05955 or ACINIS116_RS05950

3. glu-L[c]:ferredoxin oxidoreductase (transaminating) (GLFRDO), EC 1.4.7.1
   Oxidized ferredoxin + 2 L-glutamate ⇌ 2-Oxoglutarate + Reduced ferredoxin + L-glutamine  (cytosol)
   Genes: 903912.3.1781_5.peg

4. Glyoxylate synthase, reversible (GLXS), EC 2.3.3.9
   CoA + H+ + L-malate ⇌ Acetyl-CoA + glyoxylate + H2O  (cytosol)
   Genes: 903912.3.1472_45.peg

5. Glyoxylate Oxidase (GLXO1)
   glyoxylate + H2O + NAD+ → 2 H+ + NADH + oxalate(2-)  (cytosol)
   Genes: ACINIS116_RS21945 or ACINIS116_RS22900 or ACINIS116_RS18605 or ACINIS116_RS09730 or ACINIS116_RS13655 or ACINIS116_RS15610

6. Glycolate dehydrogenase (NAD) (GLYCLTDx), EC 1.1.1.26
   glyoxylate + H+ + NADH → glycolate + NAD+  (cytosol)
   Genes: ACINIS116_RS14400 and ACINIS116_RS14400

7. Glycolate Dehydrogenase (NADP) (GLYCLTDy), EC 1.1.1.79
   glyoxylate + H+ + NADPH → glycolate + NADP+  (cytosol)
   Genes: ACINIS116_RS14400 and ACINIS116_RS14400

8. hydroxypyruvate isomerase (HPYRI), EC 5.3.1.22
   3-hydroxypyruvate ⇌ 2-Hydroxy-3-oxopropanoate  (cytosol)
   Genes: ACINIS116_RS19175

9. tartronate semialdehyde reductase irreversible (TRSAR)
   2-Hydroxy-3-oxopropanoate + H+ + NADH → D-glycerate + NAD+  (cytosol)
   Genes: ACINIS116_RS10765

10. (R,R)-tartrate carboxy-lyase (D-glycerate-forming) (TARCGLYL), EC 4.1.1.73
   H+ + L-tartrate ⇌ CO2 + D-glycerate  (cytosol)
   Genes: ACINIS116_RS20270 and ACINIS116_RS20270

11. tartronate semialdehyde reductase, NADP (TRSARry), EC 1.1.1.60
   2-Hydroxy-3-oxopropanoate + H+ + NADPH ⇌ D-glycerate + NADP+  (cytosol)
   Genes: ACINIS116_RS10765

12. Phosphoglycolate Phosphatase (PGLYCP), EC 3.1.3.18
   2-phosphonatoglycolate(3-) + H2O → glycolate + phosphate  (cytosol)
   Genes: ACINIS116_RS20145 or ACINIS116_RS04685 or ACINIS116_RS08865

13. tartrate dehydrogenase (TARTRDH), EC 1.1.1.93
   NAD+ + L-tartrate ⇌ H+ + NADH + Oxaloglycolate  (cytosol)
   Genes: ACINIS116_RS20270 and ACINIS116_RS20270

14. meso-Tartaric acid:NAD+ oxidoreductase (TARTRDH2), EC 1.1.1.93
   NAD+ + meso-Tartrate ⇌ H+ + NADH + Oxaloglycolate  (cytosol)
   Genes: ACINIS116_RS20270 and ACINIS116_RS20270

Genes: ACINIS116_RS05955, ACINIS116_RS05950, 903912.3.1781_5.peg, ACINIS116_RS21945, ACINIS116_RS22900, ACINIS116_RS18605, ACINIS116_RS09730, ACINIS116_RS13655, ACINIS116_RS15610, 903912.3.1472_45.peg, ACINIS116_RS14400, ACINIS116_RS19175, ACINIS116_RS20145, ACINIS116_RS04685, ACINIS116_RS08865, ACINIS116_RS20270, ACINIS116_RS10765